Vitamin B2 metabolism in Staphylococcus aureus M0415
Subsystem of AGORA2 Staphylococcus aureus M0415, a genome-scale metabolic model of Staphylococcus aureus M0415, version 2.01. It holds 14 reactions and 13 genes.

1. 3,4-Dihydroxy-2-butanone-4-phosphate synthase, EC 4.1.99.12
   D-ribulose 5-phosphate(2-) → 3,4-dihydroxy-2-butanone 4-phosphate + Formate + proton  (cytosol)
   Genes: 1224930.3.2420_6.peg
   MetaNetX MNXR26412

2. riboflavin synthase, EC 2.5.1.9
   4-(1-D-Ribitylamino)-5-aminouracil + 3,4-dihydroxy-2-butanone 4-phosphate → 6,7-Dimethyl-8-(1-D-ribityl)lumazine + 2 Water + hydrogenphosphate  (cytosol)
   Genes: 1224930.3.2419_8.peg
   MetaNetX MNXR82301

3. riboflavin synthase, EC 2.5.1.9
   2 6,7-Dimethyl-8-(1-D-ribityl)lumazine → 4-(1-D-Ribitylamino)-5-aminouracil + Riboflavin  (cytosol)
   Genes: 1224930.3.2421_10.peg
   MetaNetX MNXR84099

4. Riboflavin Kinase, EC 2.7.1.26
   ATP + Riboflavin → ADP + FMN + proton  (cytosol)
   Genes: 1224930.3.1935_17_19.peg
   KEGG R00549; MetaNetX MNXR103429

5. FMN Adenylyltransferase, EC 2.7.7.2
   ATP + FMN + proton → Flavin adenine dinucleotide oxidized + Diphosphate  (cytosol)
   Genes: 1224930.3.1935_17_19.peg
   Rhea 17240; KEGG R00161; MetaNetX MNXR95501

6. FMN reductase, EC 1.5.1.29
   FMN + proton + Nicotinamide adenine dinucleotide - reduced → Reduced FMN + Nicotinamide adenine dinucleotide  (cytosol)
   Genes: B963_RS08900
   MetaNetX MNXR69003

7. diaminohydroxyphosphoribosylaminopryrimidine deaminase (25drapp), EC 3.5.4.26
   2,5-Diamino-6-(ribosylamino)-4-(3H)-pyrimidinone 5-phosphate + Water + proton → 5-Amino-6-(5-phosphoribosylamino)uracil + Ammonium  (cytosol)
   Genes: 1224930.3.2422_2_5.peg

8. 5-amino-6-(5-phosphoribosylamino)uracil reductase, EC 1.1.1.193
   5-Amino-6-(5-phosphoribosylamino)uracil + proton + Nicotinamide adenine dinucleotide phosphate - reduced → 5-Amino-6-(5-phosphoribitylamino)uracil + Nicotinamide adenine dinucleotide phosphate  (cytosol)
   Genes: 1224930.3.2422_2_5.peg
   MetaNetX MNXR745

9. pyrimidine phosphatase, EC 3.1.3.-
   5-Amino-6-(5-phosphoribitylamino)uracil + Water → 4-(1-D-Ribitylamino)-5-aminouracil + hydrogenphosphate  (cytosol)
   Genes: 1224930.3.1543.peg
   MetaNetX MNXR4352

10. Ferroxidase, EC 1.16.3.1
   4 Fe2+ + 4 proton + O2 → 4 Fe3+ + 2 Water  (cytosol)
   Genes: B963_RS04520
   MetaNetX MNXR2250

11. GTP cyclohydrolase II, EC 3.5.4.25
   GTP + 3 Water → 2,5-Diamino-6-hydroxy-4-(5-phosphoribosylamino)-pyrimidine + Formate + 2 proton + Diphosphate  (cytosol)
   Genes: 1224930.3.2420_6.peg
   MetaNetX MNXR2835

12. diaminohydroxyphosphoribosylaminopyrimidine deaminase, EC 3.5.4.26
   2,5-Diamino-6-hydroxy-4-(5-phosphoribosylamino)-pyrimidine + Water + proton → 5-Amino-6-(5-phosphoribosylamino)uracil + Ammonium  (cytosol)
   Genes: B963_RS16190 and B963_RS16190
   MetaNetX MNXR82287

13. GTP diphosphokinase, EC 2.7.6.5
   ATP + GTP → AMP + Guanosine 3-diphosphate 5-triphosphate + proton  (cytosol)
   Genes: B963_RS15575 or (B963_RS06310 or B963_RS12020)
   MetaNetX MNXR69192

14. 5-Nucleotidase (dTMP), EC 3.1.3.35, 3.1.3.5, 3.1.3.89
   Water + NMN → hydrogenphosphate + N-Ribosylnicotinamide  (cytosol)
   Genes: B963_RS07445
   MetaNetX MNXR15016

Genes: 1224930.3.2422_2_5.peg, 1224930.3.2420_6.peg, B963_RS16190, B963_RS04520, 1224930.3.1935_17_19.peg, B963_RS08900, B963_RS15575, B963_RS06310, B963_RS12020, B963_RS07445, 1224930.3.1543.peg, 1224930.3.2419_8.peg, 1224930.3.2421_10.peg